One subsystem of EMBL GEMs Gemmatimonas aurantiaca T 27, a genome-scale metabolic model of Gemmatimonas aurantiaca T 27: 3 reactions and 2 genes.
The model file names no subsystems; reactions are grouped by the subsystem or pathway that their identifiers have in BiGG, VMH, KEGG or MetaCyc, so a group may be only a fragment of its pathway.

reaction | equation | compartment | EC | gene rule | PMID
HPA permease | H+ [periplasm] + 3 Hydroxyphenylacetic acid [periplasm] -> H+ [cytosol] + 3 Hydroxyphenylacetic acid [cytosol] | several | - | WP_015895622.1 | -
HPA monooxygenase | H+ + Nicotinamide adenine dinucleotide - reduced + O2 + 3 Hydroxyphenylacetic acid -> H2O + Nicotinamide adenine dinucleotide + 3-4-Dihydroxyphenylacetate | cytosol | 1.14.14.9 | - | -
Phenylacetic acid transport via outer membrane porin | Phenylacetic acid [extracellular space] <-> Phenylacetic acid [periplasm] | several | - | WP_012682709.1 | -

Genes: WP_015895622.1, WP_012682709.1

Subsystem: Aromatic Acid Breakdown